# Sulfur relay system - Lactobacillus helveticus H10
KEGG pathway lhl04122
Organism: Lactobacillus helveticus H10 (Prokaryotes > Bacteria > Bacilli > Lactobacillus)
The steps and any description are KEGG's general ones. This genome's genes are matched to them by orthology.
Class: Genetic Information Processing > Folding, sorting and degradation

Ubiquitin and ubiquitin-like proteins (Ubls) are signalling messengers that control many cellular functions, such as cell proliferation, apoptosis, and DNA repair. It is suggested that Ub-protein modification evolved from prokaryotic sulfurtransfer systems. Molybdenum cofactor (Moco) and thiamin are sulfur-containing cofactors whose biosynthesis includes a key sulfur transfer step that uses unique sulfur carrier proteins, MoaD and ThiS. Ubiquitin, MoaD, and ThiS are all structurally related proteins whose C-termini are activated through adenylation by homologous E1-like enzymes. s2T biosynthesis may share similar chemistry with Moco and thiamin synthesis. In Saccharomyces cerevisiae, Urm1 and Uba4 function as part of a ubl protein conjugation system, though they have sequence homology to bacterial sulfur-transfer enzymes and the ability to function in sulfur transfer.

Interactions and regulation (reference wiring, genes placed by orthology):
Key: -> activation, -| inhibition, => induced expression, =| repressed expression, --- binding, -+- dissociation, ..> indirect effect, -/- lost interaction, ... state change.
LBHH_1284 [iscS]/LBHH_1338 [iscS] -> LBHH_1337 [thiI]

Genes:
mnmA (LBHH_1282): tRNA-specific 2-thiouridylase mnmA [K00566; EC 2.8.1.13]
LBHH_1337: Probable tRNA sulfurtransferase [K03151; EC 2.8.1.4]
LBHH_1284: Putative aminotransferase class V ATase1 [K04487; EC 2.8.1.7]
LBHH_1338: Aminotransferase class V [K04487; EC 2.8.1.7]
